One subsystem of Clostridium_39 (cgj-tang/MAMBO_MCMC_run), a genome-scale metabolic model of Clostridium ljungdahlii: 12 reactions and 9 genes.
The model file names no subsystems; reactions are grouped by the subsystem or pathway that their identifiers have in BiGG, VMH, KEGG or MetaCyc, so a group may be only a fragment of its pathway.

1. 5-methyltetrahydrofolate:NADP+ oxidoreductase, EC 1.5.1.20
   NADP + 5-Methyltetrahydrofolate <-> NADPH + H+ + 5-10-Methylenetetrahydrofolate  (cytosol_0)
   Genes: fig|1538.8.peg.3804

2. 5,10-methylenetetrahydrofolate:NADP+ oxidoreductase, EC 1.5.1.5
   NADP + 5-10-Methylenetetrahydrofolate <-> NADPH + 5-10-Methenyltetrahydrofolate  (cytosol_0)
   Genes: (fig|1538.8.peg.3806) and (fig|1538.8.peg.3806)

3. 5,10-Methenyltetrahydrofolate 5-hydrolase(decyclizing), EC 3.5.4.9
   H2O + 5-10-Methenyltetrahydrofolate <-> H+ + 10-Formyltetrahydrofolate  (cytosol_0)
   Genes: (fig|1538.8.peg.3808) or ((fig|1538.8.peg.3806) and (fig|1538.8.peg.3806))

4. Formate:tetrahydrofolate ligase (ADP-forming), EC 6.3.4.3
   ATP + Formate + Tetrahydrofolate <-> ADP + Phosphate + 10-Formyltetrahydrofolate  (cytosol_0)
   Genes: fig|1538.8.peg.3808

5. 5-Formiminotetrahydrofolate ammonia-lyase (cyclizing), EC 4.3.1.4
   NH3 + 5-10-Methenyltetrahydrofolate -> 2 H+ + 5-Formiminotetrahydrofolate  (cytosol_0)
   Genes: (fig|1538.8.peg.2136) or (fig|1538.8.peg.3807)

6. rxn03005, EC 2.1.2.2
   2 H+ + Tetrahydrofolate + N-Formyl-GAR <-> H2O + 5-10-Methenyltetrahydrofolate + GAR  (cytosol_0)
   Genes: fig|1538.8.peg.825

7. S Aminomethyldihydrolipoylprotein 6S tetrahydrofolate aminomethyltransferase ammonia forming, EC 2.1.2.10
   H2O + 5-10-Methenyltetrahydrofolate <-> H+ + 5-Formyltetrahydrofolate  (cytosol_0)
   Genes: fig|1538.8.peg.825

8. 5-Formyltetrahydrofolate:L-glutamate N-formiminotransferase, EC 2.1.2.5
   L-Glutamate + 5-Formyltetrahydrofolate <-> H+ + Tetrahydrofolate + N-Formyl-L-glutamate  (cytosol_0)
   Genes: fig|1538.8.peg.1226

9. 5,6,7,8-Tetrahydrofolate:NADP+ oxidoreductase, EC 1.5.1.3
   NADP + Tetrahydrofolate <-> NADPH + H+ + Dihydrofolate  (cytosol_0)
   Genes: fig|1538.8.peg.2454

10. Dihydrofolate:NADP+ oxidoreductase, EC 1.5.1.3
   NADP + Dihydrofolate <-> NADPH + H+ + Folate  (cytosol_0)
   Genes: fig|1538.8.peg.2454

11. 5-Formyltetrahydrofolate cyclo-ligase (ADP-forming), EC 6.3.3.2
   ATP + 5-Formyltetrahydrofolate -> ADP + Phosphate + 5-10-Methenyltetrahydrofolate  (cytosol_0)
   Genes: fig|1538.8.peg.2182

12. 5-methyltetrahydrofolate:NAD+ oxidoreductase, EC 1.5.1.20
   NAD + 5-Methyltetrahydrofolate <-> NADH + H+ + 5-10-Methylenetetrahydrofolate  (cytosol_0)
   Genes: fig|1538.8.peg.3804

Subsystem: One carbon pool by folate